AGORA2 Staphylococcus aureus subsp aureus HO 5096 0412: Tyrosine metabolism
Organism: Staphylococcus aureus subsp aureus HO 5096 0412
3 reactions and 5 genes.

- NAD+ + Prephenate -> 3-(4-hydroxyphenyl)pyruvate + CO2 + NADH in the cytosol. prephenate dehydrogenase (EC 1.3.1.12), encoded by 1074252.3.1230_15.peg. MetaNetX MNXR4402.
- 2-Oxoglutarate + L-tyrosine <-> 3-(4-hydroxyphenyl)pyruvate + L-glutamate in the cytosol. Tyrosine Transaminase (EC 2.6.1.1, 2.6.1.5, 2.6.1.57, 2.6.1.9), encoded by 1074252.3.1885_21.peg or 1074252.3.2620_20.peg or 1074252.3.658_17.peg. KEGG R00734; MetaNetX MNXR105000.
- NADP+ + Prephenate -> 3-(4-hydroxyphenyl)pyruvate + CO2 + NADPH in the cytosol. PrephenateNADP+ oxidoreductase(decarboxylating) (EC 1.3.1.13), encoded by SAEMRSA15_RS06540. MetaNetX MNXR4403.

Genes: 1074252.3.1230_15.peg, SAEMRSA15_RS06540, 1074252.3.1885_21.peg, 1074252.3.2620_20.peg, 1074252.3.658_17.peg